phospholipid remodeling (phosphatidylcholine, yeast) in an organism or community that the file does not name
Subsystem of 380_genome (pavan-kumar-s/community_modelling), a genome-scale metabolic model of an organism or community that the file does not name. It holds 3 reactions and 4 genes.

1. Acyl-CoA:1-acyl-sn-glycero-3-phosphocholine O-acyltransferase (rxn05968_c0), EC 2.3.1.23
   Acyl-CoA + 2-Lysolecithin → H+ + CoA + Lecithin  (cytosol)
   Genes: NODE_1_168681_167680
   KEGG R01318; MetaNetX MNXR106921

2. Acyl-CoA:1-alkyl-sn-glycero-3-phosphocholine O-acyltransferase (rxn06379_c0), EC 2.3.1.23
   Acyl-CoA + 1-Alkyl-sn-glycero-3-phosphocholine → H+ + CoA + 1-Radyl-2-acyl-sn-glycero-3-phosphocholine  (cytosol)
   Genes: NODE_1_168681_167680
   MetaNetX MNXR108170

3. Phospholipid:1,2-diacyl-sn-glycerol O-acyltransferase (rxn06901_c0), EC 2.3.1.158
   1,2-Diacyl-sn-glycerol + Phospholipid ⇌ Triglyceride + Lysophospholipid  (cytosol)
   Genes: NODE_1_614620_613439 or NODE_17_10921_9518 or NODE_8_244263_242854
   KEGG R05333; MetaNetX MNXR109491

Genes: NODE_1_168681_167680, NODE_1_614620_613439, NODE_17_10921_9518, NODE_8_244263_242854